Glutathione metabolism in Homo sapiens
Subsystem of blankName (QuantitativeBiology/ai-hackathon-humangem), a genome-scale metabolic model of Homo sapiens. It holds 17 reactions and 32 genes.

reaction | equation | compartment | EC | gene rule | PMID
S-(hydroxymethyl)glutathione dehydrogenase | formylglutathione + H+ + NADH <=> hydroxymethylglutathione + NAD+ | cytosol | 1.1.1.284 | ADH5 | 18288723
S-Formylglutathione hydrolase | formylglutathione + H2O => formate + GSH + H+ | cytosol | 3.1.2.12 | ESD | 18288723
glutathione:hydrogen-peroxide oxidoreductase | 2 GSH + H2O2 => GSSG + 2 H2O | cytosol | 1.11.1.9, 1.11.1.15 | GPX7 or PRDX1 or PRDX6 or PRDX5 or GPX8 or PRDX3 or GPX4 or PRDX2 or GPX2 or GPX6 or GPX3 or GPX5 or GPX1 | 12427732, 2229017, 25178, 28781, 4209402, 6882790, 7437054
glutathione:NAD+ oxidoreductase | GSSG + H+ + NADH => 2 GSH + NAD+ | cytosol | 1.8.1.7 | GSR | 10781871, 12821209, 237878, 31912, 4380255, 8981046, 9621574
glutathione gamma-glutamylaminopeptidase | GSH + H2O => cys-gly + glutamate | cytosol | 2.3.2.2, 3.4.11.4 | GGT5 or GGT1 or GGTLC2 or GGT7 or GGT6 or GGTLC3 | 1968061, 3511062
L-cysteinylglycine dipeptidase | cys-gly + H2O => cysteine + glycine | cytosol | 3.4.11.1, 3.4.11.2 | LAP3 or NPEPPS or ANPEP | 16189153, 9751082
L-glutamate:L-cysteine gamma-ligase (ADP-forming) | ATP + cysteine + glutamate => ADP + gamma-glutamyl-cysteine + H+ + Pi | cytosol | 6.3.2.2 | GCLC and GCLM | 10218110, 10978506
gamma-L-glutamyl-L-cysteine:glycine ligase (ADP-forming) | ATP + gamma-glutamyl-cysteine + glycine => ADP + GSH + H+ + Pi | cytosol | 6.3.2.3 | GSS | 10978506, 11080313, 2888673
MAR08769 | alanine [cytosol] + GSH [cytosol] => (5-L-glutamyl)-L-amino acid [extracellular] + cys-gly [extracellular] | several | 2.3.2.2 | GGT5 or GGT1 or GGTLC2 or GGT7 or GGTLC1 or GGT6 | -
MAR08770 | (5-L-glutamyl)-L-amino acid [extracellular] => 5-oxoproline [cytosol] + alanine [cytosol] | several | 2.3.2.4 | GGCT or GGACT | -
5-oxo-L-proline amidohydrolase (ATP-hydrolysing) | 5-oxoproline + ATP + 2 H2O => ADP + glutamate + H+ + Pi | cytosol | 3.5.2.9 | OPLAH | 10078874, 9516961
L-cysteinylglycine dipeptidase | cys-gly + H2O => cysteine + glycine | extracellular | 3.4.11.1, 3.4.11.2 | LAP3 or NPEPPS or ANPEP | 16189153, 9751082
gamma-L-glutamyl-L-cysteine gamma-glutamyl cyclotransferase (5-oxoproline-forming) | gamma-glutamyl-cysteine => 5-oxoproline + cysteine | cytosol | 2.3.2.4 | GGCT or GGACT | 6137189
glutathione:hydrogen-peroxide oxidoreductase | 2 GSH + H2O2 => GSSG + 2 H2O | extracellular | 1.11.1.9, 1.11.1.15 | GPX7 or PRDX1 or PRDX6 or PRDX5 or GPX8 or PRDX3 or GPX4 or PRDX2 or GPX2 or GPX6 or GPX3 or GPX5 or GPX1 | 12427732, 2229017, 25178, 28781, 4209402, 6882790, 7437054
glutathione gamma-glutamylaminopeptidase | GSH + H2O => cys-gly + glutamate | extracellular | 2.3.2.2, 3.4.11.4 | GGT5 or GGT1 or GGTLC2 or GGT7 or GGT6 or GGTLC3 | 1968061, 3511062
glutathione:NAD+ oxidoreductase | GSSG + H+ + NADH => 2 GSH + NAD+ | mitochondria | 1.8.1.7 | GSR | 10781871, 12821209, 237878, 31912, 4380255, 8981046, 9621574
glutathione:hydrogen-peroxide oxidoreductase | 2 GSH + H2O2 => GSSG + 2 H2O | mitochondria | 1.11.1.9, 1.11.1.15 | GPX7 or PRDX1 or PRDX6 or PRDX5 or GPX8 or PRDX3 or GPX4 or PRDX2 or GPX2 or GPX6 or GPX3 or GPX5 or GPX1 | 12427732, 2229017, 25178, 28781, 4209402, 6882790, 7437054